Cardiolipin Biosynthesis CL(i-14:0/i-17:0/18:2(9Z,11Z)/i-22:0) (SMP0458146)

Organism: Homo sapiens
Category: Metabolite Pathway / Metabolic

Description:
Cardiolipin (CL) is an important component of the inner mitochondrial membrane where it constitutes about 20% of the total lipid composition. It is essential for the optimal function of numerous enzymes that are involved in mitochondrial energy metabolism (Wikipedia). Cardiolipin biosynthesis occurs mainly in the mitochondria, but there also exists an alternative synthesis route for CDP-diacylglycerol that takes place in the endoplasmic reticulum. This second route may supplement this pathway. All membrane-localized enzymes are coloured dark green in the image. First, dihydroxyacetone phosphate (or glycerone phosphate) from glycolysis is used by the cytosolic enzyme glycerol-3-phosphate dehydrogenase [NAD(+)] to synthesize sn-glycerol 3-phosphate. Second, the mitochondrial outer membrane enzyme glycerol-3-phosphate acyltransferase esterifies an acyl-group to the sn-1 position of sn-glycerol 3-phosphate to form 1-acyl-sn-glycerol 3-phosphate (lysophosphatidic acid or LPA). Third, the enzyme 1-acyl-sn-glycerol-3-phosphate acyltransferase converts LPA into phosphatidic acid (PA or 1,2-diacyl-sn-glycerol 3-phosphate) by esterifying an acyl-group to the sn-2 position of the glycerol backbone. PA is then transferred to the inner mitochondrial membrane to continue cardiolipin synthesis. Fourth, magnesium-dependent phosphatidate cytidylyltransferase catalyzes the conversion of PA into CDP-diacylglycerol. Fifth, CDP-diacylglycerol--glycerol-3-phosphate 3-phosphatidyltransferase synthesizes phosphatidylglycerophosphate (PGP). Sixth, phosphatidylglycerophosphatase and protein-tyrosine phosphatase dephosphorylates PGP to form phosphatidylglycerol (PG). Last, cardiolipin synthase catalyzes the synthesis of cardiolipin by transferring a phosphatidyl group from a second CDP-diacylglycerol to PG. It requires a divalent metal cation cofactor.

Reactions among these elements:
1. Dihydroxyacetone phosphate + NADH => Glycerol 3-phosphate + NAD; catalysed by Glycerol-3-phosphate dehydrogenase [NAD(+)], cytoplasmic (GPD1)
2. Isotetradecanoyl-CoA + Glycerol 3-phosphate => Coenzyme A + LysoPA(i-14:0/0:0); catalysed by Glycerol-3-phosphate acyltransferase (GPAM)
3. LysoPA(i-14:0/0:0) + Isoheptadecanoyl-CoA => PA(i-14:0/i-17:0) + Coenzyme A; catalysed by 1-Acyl-sn-glycerol-3-phosphate acyltransferase epsilon (AGPAT5)
4. Cytidine triphosphate + PA(i-14:0/i-17:0) => Pyrophosphate + CDP-DG(i-14:0/i-17:0); catalysed by Phosphatidate cytidylyltransferase 2 (CDS2)
5. CDP-DG(i-14:0/i-17:0) + Glycerol 3-phosphate => PGP(i-14:0/i-17:0) + Cytidine monophosphate; catalysed by CDP-diacylglycerol--glycerol-3-phosphate 3-phosphatidyltransferase, mitochondrial (PGS1)

Proteins:
Glycerol-3-phosphate dehydrogenase [NAD(+)], cytoplasmic (GPD1, P21695); 1-Acyl-sn-glycerol-3-phosphate acyltransferase epsilon (AGPAT5, Q9NUQ2); Phosphatidate cytidylyltransferase 2 (CDS2, O95674); CDP-diacylglycerol--glycerol-3-phosphate 3-phosphatidyltransferase, mitochondrial (PGS1, Q32NB8); Phosphatidylglycerophosphatase and protein-tyrosine phosphatase 1 (PTPMT1, Q8WUK0); Cardiolipin synthase (CRLS1, Q9UJA2); Glycerol-3-phosphate acyltransferase

Genes in the diagram:
GPAM

Metabolites:
CDP-DG(18:2(9Z,11Z)/i-22:0); CDP-DG(i-14:0/i-17:0); Coenzyme A; Cytidine monophosphate; Cytidine triphosphate; Dihydroxyacetone phosphate; Glycerol 3-phosphate; Hydrogen Ion; Isoheptadecanoyl-CoA; Isotetradecanoyl-CoA; LysoPA(i-14:0/0:0); NAD; NADH; PA(i-14:0/i-17:0); PG(16:0/16:0); PGP(i-14:0/i-17:0); Phosphate; Pyrophosphate; Water

References:
PMID 16678169, PMID 21173190, PMID 22409430, PMID 16460752, PMID 24549054, PMID 7772607, PMID 14702039, PMID 17974005